Nucleotides in an organism or community that the file does not name
Subsystem of B_fragilis_HM_20 (behzadk/ParaGEM), a genome-scale metabolic model of an organism or community that the file does not name. It holds 3 reactions and 3 genes.
The model file names no subsystems; reactions are grouped by the subsystem or pathway that their identifiers have in BiGG, VMH, KEGG or MetaCyc, so a group may be only a fragment of its pathway.

reaction | equation | compartment | EC | gene rule | PMID
Adenylate kinase (d form) | DAMP + DATP <=> 2 DADP | cytosol | - | EFR51745_1 | -
Sulfate adenylyltransferase | ATP + H+ + Sulfate => Adenosine 5'-phosphosulfate + Diphosphate | cytosol | 2.7.7.4 | EFR52314_1 and EFR52315_1 | -
Adenylate kinase | CMP + CTP <=> 2 CDP | cytosol | - | - | -

Genes: EFR51745_1, EFR52314_1, EFR52315_1